output_orthofinder_from_CFT073 (PaulineGHG/aucomana): 3,8-divinyl-chlorophyllide a biosynthesis III (aerobic, light independent)
Organism: an organism or community that the file does not name
3 reactions and 4 genes.

- uroporphyrinogen-III + 4 H+ => coproporphyrinogen III + 4 CO2 in the cytosol. Uroporphyrinogen decarboxylase, encoded by EC042_4364.
- coproporphyrinogen III + 2 H+ + dioxygen => 2 CO2 + 2 H2O + protoporphyrinogen IX in the cytosol. Coproporphyrinogen III oxidase, aerobic, encoded by EC042_2644.
- protoporphyrinogen IX + 3 dioxygen => protoporphyrin IX + 3 hydrogen peroxide in the cytosol. Protoporphyrinogen oxidase, encoded by (EC042_4228) or (EC042_4177).

Genes: EC042_4228, EC042_4177, EC042_2644, EC042_4364